One subsystem of AGORA 1.03 Providencia rustigianii DSM 4541, a genome-scale metabolic model of Providencia rustigianii DSM 4541: 32 reactions and 36 genes.

1. glucosamine-1-phosphate N-acetyltransferase, EC 2.3.1.157, 2.3.1.4
   Acetyl-CoA + D-Glucosamine 1-phosphate → N-Acetyl-D-glucosamine 1-phosphate + Coenzyme A + proton  (cytosol)
   Genes: 500637.6.peg.112 or 500637.6.peg.6970

2. glutamine synthetase (uaaAgld), EC 6.3.1.2
   ATP + Ammonium + Undecaprenyl-diphospho-N-acetylmuramoyl-(N-acetylglucosamine)-L-alanyl-D-glutamyl-L-lysyl-D-alanyl-D-alanine → ADP + proton + hydrogenphosphate + Undecaprenyl-diphospho-N-acetylmuramoyl-(N-acetylglucosamine)-L-alanyl-D-glutaminyl-L-lysyl-D-alanyl-D-alanine  (cytosol)
   Genes: 500637.6.peg.1318 or 500637.6.peg.5039

3. Hexadecanoyl(palmitoyl)-glycerol-3-phosphate O-acyltransferase
   Glycerol 3-phosphate + fa6coa,Iso-C16:0 CoA Isohexadecanoyl-CoA ⇌ 1-hexadecanoyl-sn-glycerol 3-phosphate + Coenzyme A  (cytosol)
   Genes: (500637.6.peg.1814 and 500637.6.peg.5358) or (500637.6.peg.1814 and 500637.6.peg.994) or 500637.6.peg.2466 or (500637.6.peg.5358 and 500637.6.peg.5734) or (500637.6.peg.5734 and 500637.6.peg.994) or 500637.6.peg.6922

4. phosphoglucosamine mutase, EC 5.4.2.10
   D-Glucosamine 1-phosphate ⇌ D-Glucosamine 6-phosphate  (cytosol)
   Genes: 500637.6.peg.4793 or 500637.6.peg.639

5. Stearoyl-glycerol-3-phosphate O-acyltransferase
   Glycerol 3-phosphate + Stearoyl-CoA (n-C18:0CoA) → 1-octadecanoyl-sn-glycerol 3-phosphate + Coenzyme A  (cytosol)
   Genes: (500637.6.peg.1814 and 500637.6.peg.5358) or (500637.6.peg.1814 and 500637.6.peg.994) or 500637.6.peg.2466 or (500637.6.peg.5358 and 500637.6.peg.5734) or (500637.6.peg.5734 and 500637.6.peg.994) or 500637.6.peg.6922

6. Tetradecanoyl-CoA(myristoyl)-glycerol-3-phosphate O-acyltransferase
   Glycerol 3-phosphate + Tetradecanoyl-CoA (n-C14:0CoA) ⇌ 1-tetradecanoyl-sn-glycerol 3-phosphate + Coenzyme A  (cytosol)
   Genes: (500637.6.peg.1814 and 500637.6.peg.5358) or (500637.6.peg.1814 and 500637.6.peg.994) or 500637.6.peg.2466 or (500637.6.peg.5358 and 500637.6.peg.5734) or (500637.6.peg.5734 and 500637.6.peg.994) or 500637.6.peg.6922

7. dTDP-4-amino-4,6-dideoxy-D-glucose acetyltransferase, EC 2.3.1.210
   Acetyl-CoA + dTDP-4-amino-4,6-dideoxy-D-galactose → Coenzyme A + dTDP-4-acetamido-4,6-dideoxy-D-galactose + proton  (cytosol)
   Genes: 500637.6.peg.4890 or 500637.6.peg.542

8. myristoyl-lipoteichoic acid synthesis (n=24), linked, N-acetylglucosamine substituted
   Myristoyllipoteichoic acid (n=24), linked, unsubstituted + 24 UDP-N-acetyl-alpha-D-glucosamine(2-) ⇌ 24 proton + Myristoyllipoteichoic acid (n=24), linked, N-acetyl-D-glucosamine + 24 UDP  (cytosol)
   Genes: 500637.6.peg.4896 or 500637.6.peg.536

9. palmitoyl-lipoteichoic acid synthesis (n=24), linked, N-acetylglucosamine substituted
   Palmitoyllipoteichoic acid (n=24), linked, unsubstituted + 24 UDP-N-acetyl-alpha-D-glucosamine(2-) ⇌ 24 proton + Palmitoyllipoteichoic acid (n=24), linked, N-acetyl-D-glucosamine + 24 UDP  (cytosol)
   Genes: 500637.6.peg.4896 or 500637.6.peg.536

10. stearoyl-lipoteichoic acid synthesis (n=24), linked, N-acetylglucosamine substituted
   Stearoyllipoteichoic acid (n=24), linked, unsubstituted + 24 UDP-N-acetyl-alpha-D-glucosamine(2-) ⇌ 24 proton + Stearoyllipoteichoic acid (n=24), linked, N-acetyl-D-glucosamine + 24 UDP  (cytosol)
   Genes: 500637.6.peg.4896 or 500637.6.peg.536

11. anteisopentadecanoyl-lipoteichoic acid synthesis (n=24), linked, N-acetylglucosamine substituted
   Anteisopentadecanoyllipoteichoic acid (n=24), linked, unsubstituted + 24 UDP-N-acetyl-alpha-D-glucosamine(2-) ⇌ Anteisopentadecanoyllipoteichoic acid (n=24), linked, N-acetyl-D-glucosamine + 24 proton + 24 UDP  (cytosol)
   Genes: 500637.6.peg.4896 or 500637.6.peg.536

12. anteisoheptadecanoyl-lipoteichoic acid synthesis (n=24), linked, N-acetylglucosamine substituted
   Anteisoheptadecanoyllipoteichoic acid (n=24), linked, unsubstituted + 24 UDP-N-acetyl-alpha-D-glucosamine(2-) ⇌ Anteisoheptadecanoyllipoteichoic acid (n=24), linked, N-acetyl-D-glucosamine + 24 proton + 24 UDP  (cytosol)
   Genes: 500637.6.peg.4896 or 500637.6.peg.536

13. isotetradecanoyl-lipoteichoic acid synthesis (n=24), linked, N-acetylglucosamine substituted
   Isotetradecanoyllipoteichoic acid (n=24), linked, unsubstituted + 24 UDP-N-acetyl-alpha-D-glucosamine(2-) ⇌ 24 proton + Isotetradecanoyllipoteichoic acid (n=24), linked, N-acetyl-D-glucosamine + 24 UDP  (cytosol)
   Genes: 500637.6.peg.4896 or 500637.6.peg.536

14. isopentadecanoyl-lipoteichoic acid synthesis (n=24), linked, N-acetylglucosamine substituted
   Isopentadecanoyllipoteichoic acid (n=24), linked, unsubstituted + 24 UDP-N-acetyl-alpha-D-glucosamine(2-) ⇌ 24 proton + Isopentadecanoyllipoteichoic acid (n=24), linked, N-acetyl-D-glucosamine + 24 UDP  (cytosol)
   Genes: 500637.6.peg.4896 or 500637.6.peg.536

15. isohexadecanoyl-lipoteichoic acid synthesis (n=24), linked, N-acetylglucosamine substituted
   Isohexadecanoyllipoteichoic acid (n=24), linked, unsubstituted + 24 UDP-N-acetyl-alpha-D-glucosamine(2-) ⇌ 24 proton + Isohexadecanoyllipoteichoic acid (n=24), linked, N-acetyl-D-glucosamine + 24 UDP  (cytosol)
   Genes: 500637.6.peg.4896 or 500637.6.peg.536

16. isoheptadecanoyl-lipoteichoic acid synthesis (n=24), linked, N-acetylglucosamine substituted
   Isoheptadecanoyllipoteichoic acid (n=24), linked, unsubstituted + 24 UDP-N-acetyl-alpha-D-glucosamine(2-) ⇌ 24 proton + Isoheptadecanoyllipoteichoic acid (n=24), linked, N-acetyl-D-glucosamine + 24 UDP  (cytosol)
   Genes: 500637.6.peg.4896 or 500637.6.peg.536

17. UDP-N-acetylenolpyruvoylglucosamine reductase, EC 1.3.1.98
   proton + Nicotinamide adenine dinucleotide phosphate - reduced + UDP-N-acetyl-3-O-(1-carboxyvinyl)-D-glucosamine → Nicotinamide adenine dinucleotide phosphate + UDP-N-acetylmuramate  (cytosol)
   Genes: 500637.6.peg.1443 or 500637.6.peg.7132

18. UDP-N-acetylmuramoyl-L-alanine synthetase, EC 6.3.2.8
   L-alanine + ATP + UDP-N-acetylmuramate → ADP + proton + hydrogenphosphate + UDP-N-acetylmuramoyl-L-alanine  (cytosol)
   Genes: 500637.6.peg.2140 or 500637.6.peg.6226

19. UDP-N-acetylmuramoyl-L-alanyl-D-glutamate synthetase, EC 6.3.2.9
   ATP + D-Glutamate + UDP-N-acetylmuramoyl-L-alanine → ADP + proton + hydrogenphosphate + UDP-N-acetylmuramoyl-L-alanyl-D-glutamate  (cytosol)
   Genes: 500637.6.peg.2137 or 500637.6.peg.6229

20. UDP-N-acetylmuramoyl-L-alanyl-D-glutamyl-meso-2,6-diaminopimelate synthetase, EC 6.3.2.13
   meso-2,6-Diaminoheptanedioate + ATP + UDP-N-acetylmuramoyl-L-alanyl-D-glutamate → ADP + proton + hydrogenphosphate + UDP-N-acetylmuramoyl-L-alanyl-D-gamma-glutamyl-meso-2,6-diaminopimelate  (cytosol)
   Genes: 500637.6.peg.2134 or 500637.6.peg.6232

21. UDP-N-acetylmuramoyl-L-alanyl-D-glutamyl-meso-2,6-diaminopimeloyl-D-alanyl-D-alanine synthetase, EC 6.3.2.10
   D-Alanyl-D-alanine + ATP + UDP-N-acetylmuramoyl-L-alanyl-D-gamma-glutamyl-meso-2,6-diaminopimelate → ADP + proton + hydrogenphosphate + UDP-N-acetylmuramoyl-L-alanyl-D-glutamyl-meso-2,6-diaminopimeloyl-D-alanyl-D-alanine  (cytosol)
   Genes: 500637.6.peg.2135 or 500637.6.peg.6231

22. phospho-N-acetylmuramoyl-pentapeptide-transferase (meso-2,6-diaminopimelate), EC 2.7.8.13
   Undecaprenyl phosphate + UDP-N-acetylmuramoyl-L-alanyl-D-glutamyl-meso-2,6-diaminopimeloyl-D-alanyl-D-alanine → Undecaprenyl-diphospho-N-acetylmuramoyl-L-alanyl-D-glutamyl-meso-2,6-diaminopimeloyl-D-alanyl-D-alanine + UMP  (cytosol)
   Genes: 500637.6.peg.2136 or 500637.6.peg.6230

23. UDP-N-acetylglucosamine-N-acetylmuramyl-(pentapeptide)pyrophosphoryl-undecaprenol N-acetylglucosamine transferase, EC 2.4.1.227
   UDP-N-acetyl-alpha-D-glucosamine(2-) + Undecaprenyl-diphospho-N-acetylmuramoyl-L-alanyl-D-glutamyl-meso-2,6-diaminopimeloyl-D-alanyl-D-alanine → proton + Undecaprenyl-diphospho-N-acetylmuramoyl-(N-acetylglucosamine)-L-ala-D-glu-meso-2,6-diaminopimeloyl-D-ala-D-ala + UDP  (cytosol)
   Genes: 500637.6.peg.2139 or 500637.6.peg.6227

24. glutamine synthetase (uaagmda), EC 6.3.1.2
   ATP + Ammonium + Undecaprenyl-diphospho-N-acetylmuramoyl-(N-acetylglucosamine)-L-ala-D-glu-meso-2,6-diaminopimeloyl-D-ala-D-ala → ADP + proton + hydrogenphosphate + Undecaprenyl-diphospho-N-acetylmuramoyl-(N-acetylglucosamine)-L-alanyl-D-glutaminyl-meso-2,6-diaminopimeloyl-D-alanyl-D-alanine  (cytosol)
   Genes: 500637.6.peg.1318 or 500637.6.peg.5039

25. Peptidoglycan subunit synthesis
   Peptidoglycan polymer (n-1 subunits) + proton + Undecaprenyl-diphospho-N-acetylmuramoyl-(N-acetylglucosamine)-L-ala-D-glu-meso-2,6-diaminopimeloyl-D-ala-D-ala → Peptidoglycan polymer (n subunits) + carbon dioxide + Undecaprenyl diphosphate  (cytosol)
   Genes: 500637.6.peg.1129 or 500637.6.peg.1996 or 500637.6.peg.5231 or 500637.6.peg.6370

26. undecaprenyl-diphosphatase
   Water + Undecaprenyl diphosphate → proton + hydrogenphosphate + Undecaprenyl phosphate  (cytosol)

27. UDP-N-acetylglucosamine:undecaprenylphosphate N-acetylglucosamine -1-phosphate transferase
   UDP-N-acetyl-alpha-D-glucosamine(2-) + Undecaprenyl phosphate → UMP + Undecaprenyl diphospho N-acetyl-glucosamine  (cytosol)
   Genes: 500637.6.peg.4896 or 500637.6.peg.536

28. phospho-N-acetylmuramoyl-pentapeptide-transferase (gamma-glutamate), EC 2.7.8.13
   UDP-N-acetylmuramoyl-L-alanyl-gamma-D-glutamyl-L-lysyl-D-alanyl-D-alanine + Undecaprenyl phosphate → Undecaprenyl-diphospho-N-acetylmuramoyl-L-alanyl-gamma-D-glutamyl-L-lysyl-D-alanyl-D-alanine + UMP  (cytosol)
   Genes: 500637.6.peg.2136 or 500637.6.peg.6230

29. UDP-N-acetylglucosamine-N-acetylmuramyl-(pentapeptide)pyrophosphoryl-undecaprenol N-acetylglucosamine transferase, EC 2.4.1.227
   Undecaprenyl-diphospho-N-acetylmuramoyl-L-alanyl-gamma-D-glutamyl-L-lysyl-D-alanyl-D-alanine + UDP-N-acetyl-alpha-D-glucosamine(2-) → proton + Undecaprenyl-diphospho-N-acetylmuramoyl-(N-acetylglucosamine)-L-alanyl-gamma-D-glutamyl-L-lysyl-D-alanyl-D-alanine + UDP  (cytosol)
   Genes: 500637.6.peg.2139 or 500637.6.peg.6227

30. glutamine synthetase (uaaGgla), EC 6.3.1.2, 6.3.5.-
   ATP + Ammonium + Undecaprenyl-diphospho-N-acetylmuramoyl-(N-acetylglucosamine)-L-alanyl-gamma-D-glutamyl-L-lysyl-D-alanyl-D-alanine → ADP + proton + hydrogenphosphate + Undecaprenyl-diphospho-N-acetylmuramoyl-(N-acetylglucosamine)-L-alanyl-D-isoglutaminyl-L-lysyl-D-alanyl-D-alanine  (cytosol)
   Genes: 500637.6.peg.1318 or 500637.6.peg.5039

31. Undecaprenyl diphosphate synthase, EC 2.5.1, 2.5.1.31, 2.5.1.
   Farnesyl diphosphate + 8 Isopentenyl diphosphate → 8 Diphosphate + Undecaprenyl diphosphate  (cytosol)

32. URFGTT, EC 2.1.1.163, 2.1.1.201
   2-Octaprenyl-6-methoxy-1,4-benzoquinone + S-Adenosyl-L-methionine → 2-Octaprenyl-3-methyl-6-methoxy-1,4-benzoquinone + S-Adenosyl-L-homocysteine + proton  (cytosol)
   Genes: 500637.6.peg.2588 or 500637.6.peg.6800

Genes: 500637.6.peg.4896, 500637.6.peg.536, 500637.6.peg.112, 500637.6.peg.6970, 500637.6.peg.1318, 500637.6.peg.5039, 500637.6.peg.1814, 500637.6.peg.5358, 500637.6.peg.994, 500637.6.peg.2466, 500637.6.peg.5734, 500637.6.peg.6922, 500637.6.peg.2136, 500637.6.peg.6230, 500637.6.peg.1129, 500637.6.peg.1996, 500637.6.peg.5231, 500637.6.peg.6370, 500637.6.peg.4793, 500637.6.peg.639, 500637.6.peg.4890, 500637.6.peg.542, 500637.6.peg.2134, 500637.6.peg.6232, 500637.6.peg.2139, 500637.6.peg.6227, 500637.6.peg.2137, 500637.6.peg.6229, 500637.6.peg.2140, 500637.6.peg.6226, 500637.6.peg.1443, 500637.6.peg.7132, 500637.6.peg.2135, 500637.6.peg.6231, 500637.6.peg.2588, 500637.6.peg.6800

Subsystem: Cell wall biosynthesis